Biosynthesis of unsaturated fatty acids in Brevibacterium ravenspurgense
Subsystem of 479117.4 (emmamglass/ProbioticsAndWomensHealth), a genome-scale metabolic model of Brevibacterium ravenspurgense. It holds 5 reactions and 9 genes.
The model file names no subsystems; reactions are grouped by the subsystem or pathway that their identifiers have in BiGG, VMH, KEGG or MetaCyc, so a group may be only a fragment of its pathway.
Identifiers like blut:EW640_09535 are KEGG genes, often of other species, which seem to stand in for this genome's matching genes.

- 3-Oxostearoyl-CoA + NADPH + H+ ⇌ 3-Hydroxystearoyl-CoA + NADP in the cytosol. rxn07573 (EC 1.1.1.-), encoded by blut:EW640_09535 or dwd:DSCW_59070 or blin:BLSMQ_2127 or blut:EW640_01625 or blut:EW640_03330 or bri:FDF13_13250.
- (6Z,9Z,12Z,15Z,18Z,21Z)-3-Hydroxytetracosahexa-6,9,12,15,18,21- enoyl-CoA ⇌ H2O + (2E,6Z,9Z,12Z,15Z,18Z,21Z)-Tetracosahepta-2,6,9,12,15,18,21-enoyl- CoA in the cytosol. rxn07725 (EC 4.2.1.-), encoded by aul:DCC27_008385.
- (2E,6Z,9Z,12Z,15Z,18Z,21Z)-Tetracosahepta-2,6,9,12,15,18,21-enoyl- CoA + FADH2 → (6Z,9Z,12Z,15Z,18Z,21Z)-Tetracosahexaenoyl-CoA + FAD in the cytosol. rxn07724 (EC 1.3.3.6), encoded by bri:FDF13_11280 or cdo:CDOO_09020.
- (6Z,9Z,12Z,15Z,18Z)-3-Hydroxytetracosapenta-6,9,12,15,18-enoyl-CoA ⇌ H2O + (2E,6Z,9Z,12Z,15Z,18Z)-Tetracosahexa-2,6,9,12,15,18-enoyl-CoA in the cytosol. rxn07741 (EC 4.2.1.-), encoded by aul:DCC27_008385.
- (2E,6Z,9Z,12Z,15Z,18Z)-Tetracosahexa-2,6,9,12,15,18-enoyl-CoA + FADH2 → (6Z,9Z,12Z,15Z,18Z)-Tetracosapentaenoyl-CoA + FAD in the cytosol. rxn07740 (EC 1.3.3.6), encoded by bri:FDF13_11280 or cdo:CDOO_09020.

Genes: bri:FDF13_11280, cdo:CDOO_09020, blut:EW640_09535, dwd:DSCW_59070, blin:BLSMQ_2127, blut:EW640_01625, blut:EW640_03330, bri:FDF13_13250, aul:DCC27_008385